Triacylglycerol Degradation TG(18:1(11Z)/18:1(11Z)/20:1(11Z)) (SMP0012944, PW013807)

Organism: Arabidopsis thaliana
Category: Metabolite Pathway / Metabolic

Summary:
In higher plants, the primary seed storage reserve is triacylglycerol rather than carbohydrates. Thus, triacylglycerol degradation is an important pathway from which plants obtain energy for growth. First, triacylglycerol lipase, an enzyme localized to the oil body (storage vacuole) membrane, catalyzes the conversion of a triglyceride into a 1,2-diglyceride. Second, the predicted enzyme diglyceride lipase (coloured orange in the image) is theorized to catalyze the conversion of a 1,2-diglyceride iinto a 2-acylglycerol. Third, a 2-acylglycerol is spontaneously converted into a 1-monoglyceride. Fourth, acylhydrolase catalyzes the conversion of a 1-monoglyceride into glycerol. Fifth, glycerol kinase catalyzes the conversion of glycerol into glycerol 3-phosphate. Sixth, glycerol-3-phosphate dehydrogenase (coloured dark green in the image), localized to the mitochondrial inner membrane, catalyzes the conversion of glycerol 3-phosphate into glycerone phosphate.

Reactions and transport:
1. Water + TG(18:1(11Z)/18:1(11Z)/20:1(11Z)) => Hydrogen Ion + 11Z-Eicosenoic acid + DG(18:1(11Z)/18:1(11Z)/0:0); catalyst: triacylglycerol lipase (SDP1); EC 3.1.1.3
2. Water + DG(18:1(11Z)/18:1(11Z)/0:0) => Hydrogen Ion + MG(0:0/18:1(11Z)/0:0) + cis-Vaccenic acid; catalyst: diglyceride lipase (?); EC 3.1.1.34/3.1.1.79
3. MG(0:0/18:1(11Z)/0:0) => MG(18:1(11Z)/0:0/0:0); spontaneous
4. Water + MG(18:1(11Z)/0:0/0:0) => Glycerol + Hydrogen Ion + cis-Vaccenic acid; catalyst: acylhydrolase (DSEL); EC 3.1.1.23
5. Glycerol + Adenosine triphosphate <=> Adenosine diphosphate + Hydrogen Ion + Glycerol 3-phosphate; catalyst: glycerol kinase (NHO1); EC 2.7.1.30
6. Transport: Glycerol 3-phosphate [Cytosol] => Glycerol 3-phosphate [Mitochondrial Inner Membrane]; transporter: glycerol 3-phosphate transporter (?)
7. Glycerol 3-phosphate + an electron-transfer quinone => Glycerone phosphate + electron-transfer quinol; catalyst: glycerol-3-phosphate dehydrogenase (SDP6); EC 1.1.5.3

Linked pathways:
diacylglycerol and triacylglycerol biosynthesis via TG(18:1(11Z)/18:1(11Z)/20:1(11Z))

Proteins:
glycerol kinase (NHO1, Q9M8L4); acylhydrolase (DSEL, O49523); glycerol 3-phosphate transporter (?, Z0Z000); glycerol-3-phosphate dehydrogenase (SDP6, Q9SS48); diglyceride lipase (?, Z0Z000); triacylglycerol lipase (SDP1, Q9LZA6)

Metabolites:
11Z-Eicosenoic acid; Adenosine diphosphate; Adenosine triphosphate; DG(18:1(11Z)/18:1(11Z)/0:0); Glycerol; Glycerol 3-phosphate; Glycerone phosphate; Hydrogen Ion; MG(0:0/18:1(11Z)/0:0); MG(18:1(11Z)/0:0/0:0); TG(18:1(11Z)/18:1(11Z)/20:1(11Z)); Water; an electron-transfer quinone; cis-Vaccenic acid; electron-transfer quinol

References:
PMID 22303259, PMID 21477884, PMID 14756771, PMID 12586344, PMID 11130712, PMID 27862469, PMID 11130713